Synthesis and degradation of ketone bodies in Yarrowia lipolytica CLIB122
Subsystem of blankName (JBiaggi/GECKO), a genome-scale metabolic model of Yarrowia lipolytica CLIB122. It holds 5 reactions and 2 genes.

reaction | equation | compartment | EC | gene rule | PMID
559: hydroxymethylglutaryl CoA synthase | acetoacetyl-CoA + H2O + acetyl-CoA + 2.47485 prot_Q6BZW0 → H+_p+1 + 3-hydroxy-3-methylglutaryl-CoA + CoA | cytoplasm | - | YALI0F30481g | -
560: hydroxymethylglutaryl CoA synthase | acetoacetyl-CoA [mitochondrion] + H2O [mitochondrion] + acetyl-CoA [mitochondrion] + 2.47485 prot_Q6BZW0 [cytoplasm] → H+_p+1 [mitochondrion] + 3-hydroxy-3-methylglutaryl-CoA [mitochondrion] + CoA [mitochondrion] | several | - | YALI0F30481g | -
yli0050: hydroxymethylglutaryl-CoA lyase | 3-hydroxy-3-methylglutaryl-CoA [mitochondrion] + 0.834667 prot_standard [cytoplasm] → acetoacetate [mitochondrion] + acetyl-CoA [mitochondrion] | several | - | - | -
R00410: succinyl-CoA:acetoacetate CoA-transferase | succinyl-CoA [mitochondrion] + acetoacetate [mitochondrion] + 3.15348 prot_Q6C7A4 [cytoplasm] → acetoacetyl-CoA [mitochondrion] + succinate [mitochondrion] | several | - | YALI0E02398g | -
R00410_REV: succinyl-CoA:acetoacetate CoA-transferase (reversible) | acetoacetyl-CoA [mitochondrion] + succinate [mitochondrion] + 1.86904 prot_Q6C7A4 [cytoplasm] → succinyl-CoA [mitochondrion] + acetoacetate [mitochondrion] | several | - | YALI0E02398g | -

Genes: YALI0F30481g, YALI0E02398g